One subsystem of 1382922.3 (emmamglass/PATHGENN), a genome-scale metabolic model of Helicobacter pylori oki128: 4 reactions and 4 genes.
The model file names no subsystems; reactions are grouped by the subsystem or pathway that their identifiers have in BiGG, VMH, KEGG or MetaCyc, so a group may be only a fragment of its pathway.
Gene identifiers with a prefix, such as hpyd:HPOKI128_03990, appear to be sequence matches in KEGG and can belong to other species.

- 6-Thioinosine 5'-monophosphate + H2O + NAD ⇌ 6-Thioxanthine 5'-monophosphate + NADH + H+ in the cytosol. 6-thioinosine 5'-monophosphate:NAD+ oxidoreductase (EC 1.1.1.205), encoded by hpyd:HPOKI128_03990.
- H2O + ATP + L-Glutamine + 6-Thioxanthine 5'-monophosphate ⇌ 6-Thioguanosine monophosphate + PPi + AMP + L-Glutamate + 3 H+ in the cytosol. 6-Thioxanthine 5'-Monophosphate:L-Glutamine Amido-Ligase (Amp-Forming) (EC 6.3.5.2), encoded by hpyd:HPOKI128_04905.
- 2-Fluoro-3-ureidopropionic acid + H2O + 2 H+ → alpha-Fluoro-beta-alanine + CO2 + NH3 in the cytosol. alpha-fluoro-beta-ureidopropionic acid amidohydrolase (EC 3.5.1.6), encoded by sulc:CVO_06135.
- 5'-Deoxy-5-fluorocytidine + H2O + H+ ⇌ Doxifluridine + NH3 in the cytosol. 5'-deoxy-5-fluorocytidine aminohydrolase (EC 3.5.4.5), encoded by dau:Daud_2046.

Genes: hpyd:HPOKI128_03990, sulc:CVO_06135, hpyd:HPOKI128_04905, dau:Daud_2046

Subsystem: Drug metabolism - other enzymes